Membrane Lipid Metabolism in an organism or community that the file does not name
Subsystem of 946_or_mb1_mdr_rdr_dp_mb2_lib_bz_fix (JorgeAEP/JorgeEspejel_MasterThesis), a genome-scale metabolic model of an organism or community that the file does not name. It holds 56 reactions and 41 genes.
The model file names no subsystems; reactions are grouped by the subsystem or pathway that their identifiers have in BiGG, VMH, KEGG or MetaCyc, so a group may be only a fragment of its pathway.

1. Acyl-CoA dehydrogenase (octadecanoyl-CoA) (ACOAD8f)
   FAD + Stearoyl-CoA (n-C18:0CoA) <-> FADH2 + Trans-Octadec-2-enoyl-CoA  (cytosol)
   Genes: DJGOON_00890 or DJGOON_02519 or DJGOON_02549 or DJGOON_02550 or DJGOON_03014 or DJGOON_03139 or DJGOON_04623

2. 3-cis-2-trans-enoyl-CoA isomerase (CTECOAI8), EC 5.3.3.8
   Octadecenoyl-CoA (n-C18:1CoA) <-> Trans-Octadec-2-enoyl-CoA  (cytosol)
   Genes: DJGOON_00007 or DJGOON_00533 or DJGOON_00817 or DJGOON_00830 or DJGOON_02548 or DJGOON_04351 or DJGOON_06221

3. 3-hydroxyacyl-CoA dehydratase (3-hydroxyoctadecanoyl-CoA) (ECOAH8), EC 4.2.1.134, 4.2.1.17
   (S)-3-Hydroxyoctadecanoyl-CoA <-> H2O + Trans-Octadec-2-enoyl-CoA  (cytosol)
   Genes: DJGOON_00007 or DJGOON_00533 or DJGOON_00817 or DJGOON_00830 or DJGOON_02548 or DJGOON_04351 or DJGOON_06221 or DJGOON_06406

4. 3-cis-2-trans-enoyl-CoA isomerase (CTECOAI6), EC 5.3.3.8
   Tetradecenoyl-CoA (n-C14:1CoA) <-> Trans-Tetradec-2-enoyl-CoA  (cytosol)
   Genes: DJGOON_00007 or DJGOON_00533 or DJGOON_00817 or DJGOON_00830 or DJGOON_02548 or DJGOON_04351 or DJGOON_06221

5. Acyl-CoA dehydrogenase (tetradecanoyl-CoA) (ACOAD6f), EC 1.3.3.6, 1.3.8.7, 1.3.8.8, 1.3.8.9, 1.3.99.-, 1.3.99.3
   FAD + Tetradecanoyl-CoA (n-C14:0CoA) <-> FADH2 + Trans-Tetradec-2-enoyl-CoA  (cytosol)
   Genes: DJGOON_00890 or DJGOON_01096 or DJGOON_02549 or DJGOON_02550 or DJGOON_03014 or DJGOON_03139 or DJGOON_04348 or DJGOON_04623

6. 3-hydroxyacyl-CoA dehydratase (3-hydroxytetradecanoyl-CoA) (ECOAH6), EC 4.2.1.17, 4.2.1.74
   (S)-3-Hydroxytetradecanoyl-CoA <-> H2O + Trans-Tetradec-2-enoyl-CoA  (cytosol)
   Genes: DJGOON_00007 or DJGOON_00533 or DJGOON_00817 or DJGOON_00830 or DJGOON_02548 or DJGOON_04351 or DJGOON_06221 or DJGOON_06406

7. 3-cis-2-trans-enoyl-CoA isomerase (CTECOAI7), EC 5.3.3.8
   Hexadecenoyl-CoA (n-C16:1CoA) <-> Trans-Hexadec-2-enoyl-CoA  (cytosol)
   Genes: DJGOON_00007 or DJGOON_00533 or DJGOON_00817 or DJGOON_00830 or DJGOON_02548 or DJGOON_04351 or DJGOON_06221

8. Acyl-CoA dehydrogenase (hexadecanoyl-CoA) (ACOAD7f), EC 1.3.3.6, 1.3.8.7, 1.3.8.8, 1.3.8.9, 1.3.99.-, 1.3.99.3
   FAD + Palmitoyl-CoA (n-C16:0CoA) <-> FADH2 + Trans-Hexadec-2-enoyl-CoA  (cytosol)
   Genes: DJGOON_00890 or DJGOON_02519 or DJGOON_02549 or DJGOON_02550 or DJGOON_03014 or DJGOON_03139 or DJGOON_04623

9. 3-hydroxyacyl-CoA dehydratase (3-hydroxyhexadecanoyl-CoA) (ECOAH7), EC 4.2.1.17, 4.2.1.74
   (S)-3-Hydroxyhexadecanoyl-CoA <-> H2O + Trans-Hexadec-2-enoyl-CoA  (cytosol)
   Genes: DJGOON_00007 or DJGOON_00533 or DJGOON_00817 or DJGOON_00830 or DJGOON_02548 or DJGOON_04351 or DJGOON_06221 or DJGOON_06406

10. 3-ketoacyl-CoA thiolase (ACACT10)
   3-Oxododecanoyl-CoA + CoA -> Acetyl-CoA + Decanoyl-CoA (n-C10:0CoA)  (cytosol)
   Genes: DJGOON_05249 or DJGOON_06494

11. Acetyl-CoA C-acetyltransferase (ACACT1r), EC 2.3.1.9
   2 Acetyl-CoA <-> Acetoacetyl-CoA + CoA  (cytosol)
   Genes: DJGOON_01081 or DJGOON_01097 or DJGOON_02250 or DJGOON_02523 or DJGOON_03622 or DJGOON_03799 or DJGOON_03849 or DJGOON_05249 or DJGOON_06256 or DJGOON_06494

12. 3-hydroxyacyl-CoA dehydrogenase (acetoacetyl-CoA) (HACD1), EC 1.1.1.35
   Acetoacetyl-CoA + H+ + NADH <-> (S)-3-Hydroxybutanoyl-CoA + NAD+  (cytosol)
   Genes: DJGOON_03188 or DJGOON_03469

13. 3-hydroxyacyl-CoA dehydratase (3-hydroxybutanoyl-CoA) (ECOAH1), EC 4.2.1.150, 4.2.1.17, 4.2.1.55
   (S)-3-Hydroxybutanoyl-CoA <-> Crotonoyl-CoA + H2O  (cytosol)
   Genes: DJGOON_00007 or DJGOON_00533 or DJGOON_00817 or DJGOON_00830 or DJGOON_02548 or DJGOON_04351 or DJGOON_06221 or DJGOON_06406

14. Acyl-CoA dehydrogenase (butanoyl-CoA) (ACOAD1fr)
   Crotonoyl-CoA + FADH2 -> Butanoyl-CoA + FAD  (cytosol)
   Genes: DJGOON_00737

15. Acetyl-CoA C-acyltransferase (butanoyl-CoA) (r) (ACACT2r), EC 2.3.1.16, 2.3.1.9
   Acetyl-CoA + Butanoyl-CoA <-> 3-Oxohexanoyl-CoA + CoA  (cytosol)
   Genes: DJGOON_02523 or DJGOON_05249

16. 3-ketoacyl-CoA thiolase (ACACT11)
   3-Oxohexanoyl-CoA + CoA -> Acetyl-CoA + Butanoyl-CoA  (cytosol)
   Genes: DJGOON_05249 or DJGOON_06494

17. Acetyl-CoA C-acyltransferase (hexanoyl-CoA) (r) (ACACT3r), EC 2.3.1.9
   Acetyl-CoA + Hexanoyl-CoA (n-C6:0CoA) <-> 3-Oxooctanoyl-CoA + CoA  (cytosol)
   Genes: DJGOON_02523 or DJGOON_05249

18. 3-ketoacyl-CoA thiolase (ACACT8)
   3-Oxooctanoyl-CoA + CoA -> Acetyl-CoA + Hexanoyl-CoA (n-C6:0CoA)  (cytosol)
   Genes: DJGOON_05249 or DJGOON_06494

19. Acetyl-CoA C-acyltransferase (octanoyl-CoA) (r) (ACACT4r), EC 2.3.1.16, 2.3.1.9
   Acetyl-CoA + Octanoyl-CoA (n-C8:0CoA) <-> 3-Oxodecanoyl-CoA + CoA  (cytosol)
   Genes: DJGOON_02523 or DJGOON_05249

20. 3-ketoacyl-CoA thiolase (ACACT13)
   3-Oxodecanoyl-CoA + CoA -> Acetyl-CoA + Octanoyl-CoA (n-C8:0CoA)  (cytosol)
   Genes: DJGOON_05249 or DJGOON_06494

21. Acetyl-CoA C-acyltransferase (decanoyl-CoA) (r) (ACACT5r), EC 2.3.1.9
   Acetyl-CoA + Decanoyl-CoA (n-C10:0CoA) <-> 3-Oxododecanoyl-CoA + CoA  (cytosol)
   Genes: DJGOON_02523 or DJGOON_05249

22. 3-hydroxyacyl-CoA dehydrogenase (3-oxododecanoyl-CoA) (HACD5), EC 1.1.1.211, 1.1.1.35
   3-Oxododecanoyl-CoA + H+ + NADH <-> (S)-3-Hydroxydodecanoyl-CoA + NAD+  (cytosol)
   Genes: DJGOON_02521 or DJGOON_03188

23. 3-hydroxyacyl-CoA dehydratase (3-hydroxydodecanoyl-CoA) (ECOAH5), EC 4.2.1.17, 4.2.1.74
   (S)-3-Hydroxydodecanoyl-CoA <-> Trans-Dodec-2-enoyl-CoA + H2O  (cytosol)
   Genes: DJGOON_00007 or DJGOON_00533 or DJGOON_00817 or DJGOON_00830 or DJGOON_02548 or DJGOON_04351 or DJGOON_06221 or DJGOON_06406

24. Acyl-CoA dehydrogenase (dodecanoyl-CoA) (ACOAD5f), EC 1.3.3.6, 1.3.8.7, 1.3.8.8, 1.3.99.-, 1.3.99.3
   Dodecanoyl-CoA (n-C12:0CoA) + FAD <-> Trans-Dodec-2-enoyl-CoA + FADH2  (cytosol)
   Genes: DJGOON_00890 or DJGOON_01096 or DJGOON_02549 or DJGOON_02550 or DJGOON_03014 or DJGOON_03139 or DJGOON_04348 or DJGOON_04623

25. 3-hydroxyacyl-CoA dehydrogenase (3-oxododecanoyl-CoA) (HACD5i), EC 1.1.1.211, 1.1.1.35
   (S)-3-Hydroxydodecanoyl-CoA + NAD+ -> 3-Oxododecanoyl-CoA + H+ + NADH  (cytosol)
   Genes: DJGOON_00007 or DJGOON_03469

26. Acetyl-CoA C-acyltransferase (dodecanoyl-CoA) (r) (ACACT6r), EC 2.3.1.16, 2.3.1.9
   Acetyl-CoA + Dodecanoyl-CoA (n-C12:0CoA) <-> 3-Oxotetradecanoyl-CoA + CoA  (cytosol)
   Genes: DJGOON_05249

27. 3-ketoacyl-CoA thiolase (ACACT9)
   3-Oxotetradecanoyl-CoA + CoA -> Acetyl-CoA + Dodecanoyl-CoA (n-C12:0CoA)  (cytosol)
   Genes: DJGOON_05249 or DJGOON_06494

28. Acetyl-CoA C-acyltransferase (tetradecanoyl-CoA) (r) (ACACT7r), EC 2.3.1.155, 2.3.1.16, 2.3.1.9
   Acetyl-CoA + Tetradecanoyl-CoA (n-C14:0CoA) <-> 3-Oxohexadecanoyl-CoA + CoA  (cytosol)
   Genes: DJGOON_02523 or DJGOON_05249

29. 3-ketoacyl-CoA thiolase (ACACT12)
   3-Oxohexadecanoyl-CoA + CoA -> Acetyl-CoA + Tetradecanoyl-CoA (n-C14:0CoA)  (cytosol)
   Genes: DJGOON_05249 or DJGOON_06494

30. Acetyl-CoA acyltransferase (hexadecanoyl-CoA), (r) (ACACT8r)
   3-Oxooctadecanoyl-CoA + CoA <-> Acetyl-CoA + Palmitoyl-CoA (n-C16:0CoA)  (cytosol)
   Genes: DJGOON_05249 or DJGOON_06494

31. Acetyl-CoA carboxylase (ACCOAC), EC 6.4.1.2
   Acetyl-CoA + ATP + Bicarbonate -> ADP + H+ + Malonyl CoA + Phosphate  (cytosol)
   Genes: DJGOON_01278 or DJGOON_06481 or (DJGOON_01028 and DJGOON_01278) or (DJGOON_01028 and DJGOON_06481) or (DJGOON_01278 and DJGOON_04790) or (DJGOON_01278 and DJGOON_06481) or (DJGOON_02647 and DJGOON_02648 and DJGOON_04790) or (DJGOON_02648 and DJGOON_03115 and DJGOON_04790) or (DJGOON_02647 and DJGOON_02648 and DJGOON_03115 and DJGOON_04790)

32. Acetyl-CoA:oxalate CoA-transferase (ACOXT)
   Acetyl-CoA + Oxalate <-> Acetate + Oxalyl-CoA  (cytosol)
   Genes: DJGOON_05889

33. Acetyl-CoA C-acyltransferase (3-oxovaleryl-CoA) (VCACT)
   Acetyl-CoA + Propanoyl-CoA <-> 3-Ocopentanoyl-CoA + CoA  (cytosol)
   Genes: DJGOON_06494

34. 3-hydroxyacyl-CoA dehydrogenase (3-hydroxyacyl-CoA dehydrogenase (3-oxovaleryl-CoA)) (HVCD)
   3-Ocopentanoyl-CoA + H+ + NADH <-> 3-Hydroxypentoyl-CoA + NAD+  (cytosol)
   Genes: DJGOON_03188 or DJGOON_03469

35. 3-hydroxyacyl-CoA dehydratase (3-hydroxypentanoyl-CoA) (VECOAH)
   3-Hydroxypentoyl-CoA <-> H2O + Pent-2-enoyl-CoA  (cytosol)
   Genes: DJGOON_00533 or DJGOON_00817 or DJGOON_00830 or DJGOON_02548 or DJGOON_04351 or DJGOON_06221 or DJGOON_06406

36. 3-hydroxyacyl-CoA dehydrogenase (3-oxohexadecanoyl-CoA) (HACD7), EC 1.1.1.211, 1.1.1.35
   3-Oxohexadecanoyl-CoA + H+ + NADH <-> (S)-3-Hydroxyhexadecanoyl-CoA + NAD+  (cytosol)
   Genes: DJGOON_02521 or DJGOON_03188

37. 3-hydroxyacyl-CoA dehydrogenase (3-oxohexadecanoyl-CoA) (HACD7i), EC 1.1.1.211, 1.1.1.35
   (S)-3-Hydroxyhexadecanoyl-CoA + NAD+ -> 3-Oxohexadecanoyl-CoA + H+ + NADH  (cytosol)
   Genes: DJGOON_00007 or DJGOON_03469

38. 3-hydroxyacyl-CoA dehydrogenase (3-oxotetradecanoyl-CoA) (HACD6), EC 1.1.1.211, 1.1.1.35
   3-Oxotetradecanoyl-CoA + H+ + NADH <-> (S)-3-Hydroxytetradecanoyl-CoA + NAD+  (cytosol)
   Genes: DJGOON_02521 or DJGOON_03188

39. 3-hydroxyacyl-CoA dehydrogenase (3-oxotetradecanoyl-CoA) (HACD6i), EC 1.1.1.211, 1.1.1.35
   (S)-3-Hydroxytetradecanoyl-CoA + NAD+ -> 3-Oxotetradecanoyl-CoA + H+ + NADH  (cytosol)
   Genes: DJGOON_00007 or DJGOON_03469

40. Acyl-CoA dehydrogenase (octanoyl-CoA) (ACOAD3f), EC 1.3.3.6, 1.3.8.7, 1.3.8.8, 1.3.99.-, 1.3.99.3
   FAD + Octanoyl-CoA (n-C8:0CoA) <-> FADH2 + Trans-Oct-2-enoyl-CoA  (cytosol)
   Genes: DJGOON_00890 or DJGOON_01096 or DJGOON_02549 or DJGOON_02550 or DJGOON_03014 or DJGOON_03139 or DJGOON_04623

41. 3-hydroxyacyl-CoA dehydratase (3-hydroxyoctanoyl-CoA) (ECOAH3), EC 4.2.1.17, 4.2.1.74
   (S)-3-Hydroxyoctanoyl-CoA <-> H2O + Trans-Oct-2-enoyl-CoA  (cytosol)
   Genes: DJGOON_00007 or DJGOON_00533 or DJGOON_00817 or DJGOON_00830 or DJGOON_02548 or DJGOON_04351 or DJGOON_06221 or DJGOON_06406

42. 3-hydroxyacyl-CoA dehydrogenase (3-oxodecanoyl-CoA) (HACD4), EC 1.1.1.211, 1.1.1.35
   3-Oxodecanoyl-CoA + H+ + NADH <-> (S)-3-Hydroxydecanoyl-CoA + NAD+  (cytosol)
   Genes: DJGOON_02521 or DJGOON_03188

43. 3-hydroxyacyl-CoA dehydratase (3-hydroxydecanoyl-CoA) (ECOAH4), EC 4.2.1.17, 4.2.1.74
   (S)-3-Hydroxydecanoyl-CoA <-> Trans-Dec-2-enoyl-CoA + H2O  (cytosol)
   Genes: DJGOON_00007 or DJGOON_00533 or DJGOON_00817 or DJGOON_00830 or DJGOON_02548 or DJGOON_04351 or DJGOON_06221 or DJGOON_06406

44. Acyl-CoA dehydrogenase (decanoyl-CoA) (ACOAD4f), EC 1.3.99.3
   Decanoyl-CoA (n-C10:0CoA) + FAD <-> Trans-Dec-2-enoyl-CoA + FADH2  (cytosol)
   Genes: DJGOON_00890 or DJGOON_01096 or DJGOON_02549 or DJGOON_02550 or DJGOON_03014 or DJGOON_03139 or DJGOON_04348 or DJGOON_04623

45. 3-hydroxyacyl-CoA dehydrogenase (3-oxodecanoyl-CoA) (HACD4i), EC 1.1.1.211, 1.1.1.35
   (S)-3-Hydroxydecanoyl-CoA + NAD+ -> 3-Oxodecanoyl-CoA + H+ + NADH  (cytosol)
   Genes: DJGOON_00007 or DJGOON_03469

46. Acyl-CoA dehydrogenase (hexanoyl-CoA) (ACOAD2f), EC 1.3.99.3
   FAD + Hexanoyl-CoA (n-C6:0CoA) <-> FADH2 + Trans-Hex-2-enoyl-CoA  (cytosol)
   Genes: DJGOON_00890 or DJGOON_01096 or DJGOON_02549 or DJGOON_02550 or DJGOON_03014 or DJGOON_03139 or DJGOON_04623 or DJGOON_06492

47. 3-hydroxyacyl-CoA dehydratase (3-hydroxyhexanoyl-CoA) (ECOAH2), EC 4.2.1.17, 4.2.1.74
   (S)-3-Hydroxyhexanoyl-CoA <-> H2O + Trans-Hex-2-enoyl-CoA  (cytosol)
   Genes: DJGOON_00007 or DJGOON_00533 or DJGOON_00817 or DJGOON_00830 or DJGOON_02548 or DJGOON_04351 or DJGOON_06221 or DJGOON_06406

48. 3-hydroxyacyl-CoA dehydrogenase (3-oxooctanoyl-CoA) (HACD3), EC 1.1.1.211, 1.1.1.35
   3-Oxooctanoyl-CoA + H+ + NADH <-> (S)-3-Hydroxyoctanoyl-CoA + NAD+  (cytosol)
   Genes: DJGOON_02521 or DJGOON_03188

49. 3-hydroxyacyl-CoA dehydrogenase (3-oxooctanoyl-CoA) (HACD3i), EC 1.1.1.211, 1.1.1.35
   (S)-3-Hydroxyoctanoyl-CoA + NAD+ -> 3-Oxooctanoyl-CoA + H+ + NADH  (cytosol)
   Genes: DJGOON_00007 or DJGOON_03469

50. Acyl-CoA dehydrogenase (butanoyl-CoA) (ACOAD1f), EC 1.3.3.6, 1.3.8.1, 1.3.8.7, 1.3.99.-, 1.3.99.3
   Butanoyl-CoA + FAD -> Crotonoyl-CoA + FADH2  (cytosol)
   Genes: DJGOON_00890 or DJGOON_02549 or DJGOON_02550 or DJGOON_03014 or DJGOON_03139 or DJGOON_04623 or DJGOON_06492

51. 3-hydroxyacyl-CoA dehydrogenase (3-oxohexanoyl-CoA) (HACD2), EC 1.1.1.211, 1.1.1.35
   3-Oxohexanoyl-CoA + H+ + NADH <-> (S)-3-Hydroxyhexanoyl-CoA + NAD+  (cytosol)
   Genes: DJGOON_02521 or DJGOON_03188

52. 3-hydroxyacyl-CoA dehydrogenase (3-oxohexanoyl-CoA) (HACD2i), EC 1.1.1.211, 1.1.1.35
   (S)-3-Hydroxyhexanoyl-CoA + NAD+ -> 3-Oxohexanoyl-CoA + H+ + NADH  (cytosol)
   Genes: DJGOON_00007 or DJGOON_03469

53. 3-hydroxyacyl-CoA dehydrogenase (acetoacetyl-CoA) (HACD1i), EC 1.1.1.35
   (S)-3-Hydroxybutanoyl-CoA + NAD+ -> Acetoacetyl-CoA + H+ + NADH  (cytosol)
   Genes: DJGOON_00007 or DJGOON_01431 or DJGOON_03469

54. 3-ketoacyl-CoA thiolase (KAT1), EC 2.3.1.9
   Acetoacetyl-CoA + CoA -> 2 Acetyl-CoA  (cytosol)
   Genes: DJGOON_05249 or DJGOON_06494

55. 3-hydroxyacyl-CoA dehydrogenase (3-oxooctadecanoyl-CoA), peroxisomal (HACD8), EC 1.1.1.35
   3-Oxooctadecanoyl-CoA + H+ + NADH <-> (S)-3-Hydroxyoctadecanoyl-CoA + NAD+  (cytosol)
   Genes: DJGOON_03188

56. 3-hydroxyacyl-CoA dehydrogenase (3-oxooctadecanoyl-CoA) (HACD8i), EC 1.1.1.35
   (S)-3-Hydroxyoctadecanoyl-CoA + NAD+ -> 3-Oxooctadecanoyl-CoA + H+ + NADH  (cytosol)
   Genes: DJGOON_00007 or DJGOON_06406

Genes: DJGOON_05249, DJGOON_06494, DJGOON_01081, DJGOON_01097, DJGOON_02250, DJGOON_02523, DJGOON_03622, DJGOON_03799, DJGOON_03849, DJGOON_06256, DJGOON_01278, DJGOON_06481, DJGOON_01028, DJGOON_04790, DJGOON_02647, DJGOON_02648, DJGOON_03115, DJGOON_00890, DJGOON_02549, DJGOON_02550, DJGOON_03014, DJGOON_03139, DJGOON_04623, DJGOON_06492, DJGOON_00737, DJGOON_01096, DJGOON_04348, DJGOON_02519, DJGOON_05889, DJGOON_00007, DJGOON_00533, DJGOON_00817, DJGOON_00830, DJGOON_02548, DJGOON_04351, DJGOON_06221, DJGOON_06406, DJGOON_03188, DJGOON_03469, DJGOON_01431, DJGOON_02521